657316.3 (emmamglass/Bacterial_Pathogens_GENRE_Database): Drug metabolism - cytochrome P450
Organism: Megamonas hypermegale ART12/1
3 reactions and 1 gene.
The model file names no subsystems; reactions are grouped by the subsystem or pathway that their identifiers have in BiGG, VMH, KEGG or MetaCyc, so a group may be only a fragment of its pathway.
Gene identifiers with a prefix, such as pca:Pcar_2506, appear to be sequence matches in KEGG and can belong to other species.

1. 2-phenyl-1,3-propanediol monocarbamate:NAD+ oxidoreductase (rxn11834_c), EC 1.1.1.1
   2-Phenyl-1,3-propanediol monocarbamate + NAD ⇌ 3-Carbamoyl-2-phenylpropionaldehyde + NADH + H+  (cytosol)
   Genes: pca:Pcar_2506

2. 4-hydroxy-5-phenyltetrahydro-1,3-oxazin-2-one:NAD+ oxidoreductase (rxn11838_c), EC 1.1.1.1
   4-Hydroxy-5-phenyltetrahydro-1,3-oxazin-2-one + NAD → 5-Phenyl-1,3-oxazinane-2,4-dione + NADH + H+  (cytosol)
   Genes: pca:Pcar_2506

3. alcophosphamide:NAD+ oxidoreductase (rxn11809_c), EC 1.1.1.1
   Aldophosphamide + NADH + H+ ⇌ Alcophosphamide + NAD  (cytosol)
   Genes: pca:Pcar_2506